blankName (QuantitativeBiology/ai-hackathon-humangem): Transport reactions (part 15 of 20)
Organism: Homo sapiens
4157 reactions and 563 genes.

3053. Transport of 5, 6-EET, Active Transport (MAR10141)
   5,6-EET [cytosol] + ATP [cytosol] + H2O [cytosol] → ADP [cytosol] + H+ [cytosol] + Pi [cytosol] + 5,6-EET [extracellular]
   Evidence: PMID 9831619, 5555776, 23104810

3054. Transport of 5, 6-EET, Diffusion (MAR10142)
   5,6-EET [cytosol] ⇌ 5,6-EET [extracellular]

3055. Transport of 8, 9-EET, Diffusion (MAR10143)
   8,9-EET [cytosol] ⇌ 8,9-EET [extracellular]

3056. Transport of 8, 9-EET, Active Transport (MAR10144)
   8,9-EET [cytosol] + ATP [cytosol] + H2O [cytosol] → ADP [cytosol] + H+ [cytosol] + Pi [cytosol] + 8,9-EET [extracellular]
   Evidence: PMID 9831619, 5555776, 23104810

3057. Transport of 9 (10)-Epome, Active Transport (MAR10148)
   9(10)-EpOME [cytosol] + ATP [cytosol] + H2O [cytosol] → ADP [cytosol] + H+ [cytosol] + Pi [cytosol] + 9(10)-EpOME [extracellular]
   Evidence: PMID 9831619, 5555776, 23104810

3058. Transport of 9 (10)-Epome, Diffusion (MAR10149)
   9(10)-EpOME [cytosol] ⇌ 9(10)-EpOME [extracellular]

3059. Transport of 12 (13)-Epome, FATP (MAR10150)
   12(13)-EpOME [cytosol] + ATP [cytosol] + H2O [cytosol] → ADP [cytosol] + H+ [cytosol] + Pi [cytosol] + 12(13)-EpOME [extracellular]
   Evidence: PMID 9831619, 5555776, 23104810

3060. Transport of 12 (13)-Epome, Diffusion (MAR10151)
   12(13)-EpOME [cytosol] ⇌ 12(13)-EpOME [extracellular]

3061. Transport of 6-Oxo-Prostaglandin F1Alpha, Intracellular (MAR10153)
   6-oxo-prostaglandin F1alpha [endoplasmic reticulum] ⇌ 6-oxo-prostaglandin F1alpha [cytosol]

3062. Transport of 5Beta-Cholestane-3Alpha, 7Alpha, 12Alpha, 24S, 25-Pentol, Active Transport (MAR10155)
   ATP [cytosol] + H2O [cytosol] + 5beta-cholestane-3alpha,7alpha,12alpha,24s,25-pentol [cytosol] → ADP [cytosol] + H+ [cytosol] + Pi [cytosol] + 5beta-cholestane-3alpha,7alpha,12alpha,24s,25-pentol [extracellular]
   Genes: ABCB11 or ABCC3 or ABCC11

3063. Active Transport of 8-Dehydrocholesterol (MAR10157)
   ATP [cytosol] + H2O [cytosol] + 8-Dehydrocholesterol [cytosol] → ADP [cytosol] + H+ [cytosol] + Pi [cytosol] + 8-Dehydrocholesterol [extracellular]

3064. Transport of 8-Dehydrocholesterol, Diffusion (MAR10158)
   8-Dehydrocholesterol [cytosol] ⇌ 8-Dehydrocholesterol [extracellular]

3065. Transport of Acetyl-Alanine (MAR10159)
   N-acetyl-L-alanine [cytosol] ⇌ N-acetyl-L-alanine [extracellular]

3066. Transport of N-Acetyl-L-Asparagine (MAR10160)
   N-acetyl-L-asparagine [cytosol] ⇌ N-acetyl-L-asparagine [extracellular]

3067. Transport for Beta-Hydroxy-Beta-Methylbutyrate (MAR10161)
   beta-hydroxy-beta-methylbutyrate [cytosol] ⇌ beta-hydroxy-beta-methylbutyrate [extracellular]

3068. Transport of 6-Trans-Leukotriene B4, Active Transport (MAR10163)
   6-trans-LTB4 [cytosol] + ATP [cytosol] + H2O [cytosol] → ADP [cytosol] + H+ [cytosol] + Pi [cytosol] + 6-trans-LTB4 [extracellular]
   Evidence: PMID 7966417

3069. Transport of Cis, Cis-11, 14-Eicosadienoyl Coenzyme A, Active Transport (MAR10166)
   ATP [cytosol] + H2O [cytosol] + Cis,Cis-11,14-Eicosadienoic Acid [cytosol] → ADP [cytosol] + H+ [cytosol] + Pi [cytosol] + Cis,Cis-11,14-Eicosadienoic Acid [extracellular]
   Evidence: PMID 24653705, 9831619, 5555776, 23104810

3070. Transport of Cis, Cis-11, 14-Eicosadienoyl Coenzyme A, Diffusion (MAR10167)
   Cis,Cis-11,14-Eicosadienoic Acid [cytosol] ⇌ Cis,Cis-11,14-Eicosadienoic Acid [extracellular]

3071. Transport of Androsterone Sulfate (MAR10169)
   androsterone sulfate [cytosol] ⇌ androsterone sulfate [extracellular]
   Evidence: PMID 20649839, 16317684

3072. Transport of 5, 12, 20-Trihete, Active Transport (MAR10170)
   5,12,20-TriHETE [cytosol] + ATP [cytosol] + H2O [cytosol] → ADP [cytosol] + H+ [cytosol] + Pi [cytosol] + 5,12,20-TriHETE [extracellular]
   Evidence: PMID 7966417

3073. Transport of Leukotriene B5, Active Transport (MAR10172)
   ATP [cytosol] + H2O [cytosol] + leukotriene B5 [cytosol] → ADP [cytosol] + H+ [cytosol] + Pi [cytosol] + leukotriene B5 [extracellular]
   Evidence: PMID 7966417

3074. Intracellular Transport of Cortisone (MAR10175)
   cortisone [endoplasmic reticulum] ⇌ cortisone [cytosol]
   Evidence: PMID 20649839, 16317684

3075. Extracellular Transport of Cortisone (MAR10174)
   cortisone [cytosol] ⇌ cortisone [extracellular]
   Evidence: PMID 20649839, 16317684

3076. Transport of Dodecanedioic Acid by FATP (MAR10176)
   ATP [cytosol] + H2O [cytosol] + Dodecanedioic Acid [cytosol] → ADP [cytosol] + H+ [cytosol] + Pi [cytosol] + Dodecanedioic Acid [extracellular]
   Evidence: PMID 24653705, 9831619, 5555776, 23104810

3077. Transport of Dodecanedioic Acid by Diffusion (MAR10177)
   Dodecanedioic Acid [cytosol] ⇌ Dodecanedioic Acid [extracellular]

3078. Transport of N-Formimidoyl-L-Glutamate (MAR10355)
   N-formimino-L-glutamate [cytosol] ⇌ N-formimino-L-glutamate [extracellular]

3079. Transport of Galactitol (MAR10356)
   galactitol [cytosol] ⇌ galactitol [extracellular]

3080. Transport of Glycerol-2-Phosphate (MAR10359)
   2 H+ [cytosol] + Glycerol 2-Phosphate [cytosol] ⇌ 2 H+ [extracellular] + Glycerol 2-Phosphate [extracellular]

3081. Transport of Hexadecanediocacid by FATP (MAR10368)
   ATP [cytosol] + H2O [cytosol] + Hexadecanediocacid [cytosol] → ADP [cytosol] + H+ [cytosol] + Pi [cytosol] + Hexadecanediocacid [extracellular]
   Evidence: PMID 24653705, 9831619, 5555776, 23104810

3082. Transport of Hexadecanediocacid by Diffusion (MAR10369)
   Hexadecanediocacid [cytosol] ⇌ Hexadecanediocacid [extracellular]
   Evidence: PMID 10331655, 11478366

3083. Transport of Homogentisate (MAR10370)
   homogentisate [cytosol] ⇌ homogentisate [extracellular]

3084. Transport of Homocitrulline (MAR10372)
   Homocitrulline [cytosol] ⇌ Homocitrulline [extracellular]

3085. 3- (3-Hydroxyphenyl)Propionate Transport via Proton Symport, Reversible into Caco 2 Cells (MAR10373)
   H+ [extracellular] + 3-(3-Hydroxy-Phenyl)Propionate [extracellular] ⇌ H+ [cytosol] + 3-(3-Hydroxy-Phenyl)Propionate [cytosol]
   Evidence: PMID 15479001, 12663291, 12739169

3086. 3-Hydroxyphenylpropionic Acid Uptake (MAR10470)
   3-Hydroxyphenylpropionic Acid (3-Hppa) [extracellular] ⇌ 3-(3-Hydroxy-Phenyl)Propionate [cytosol]
   Evidence: PMID 12904817, 12663291

3087. Transport of Hexanoate, Peroxisome (MAR10376)
   hexanoyl-CoA [peroxisome] ⇌ hexanoyl-CoA [cytosol]

3088. MAR00169
   hexanoyl-CoA [cytosol] ⇌ hexanoyl-CoA [mitochondria]
   Genes: DBI

3089. Transport of Hexanoate, Cytosol (MAR10375)
   hexanoyl-CoA [cytosol] ⇌ hexanoyl-CoA [extracellular]

3090. Transport of W-Carboxy Leukotriene B4, Active Transport (MAR10380)
   20-COOH-LTB4 [cytosol] + ATP [cytosol] + H2O [cytosol] → ADP [cytosol] + H+ [cytosol] + Pi [cytosol] + 20-COOH-LTB4 [extracellular]
   Evidence: PMID 7966417

3091. Transport of W-Hydroxyl Leukotriene B4, Intracellular Transport (MAR10382)
   20-OH-LTB4 [endoplasmic reticulum] + ATP [endoplasmic reticulum] + H2O [endoplasmic reticulum] → 20-OH-LTB4 [cytosol] + ADP [endoplasmic reticulum] + H+ [endoplasmic reticulum] + Pi [endoplasmic reticulum]
   Evidence: PMID 7966417

3092. Transport of W-Hydroxyl Leukotriene B4, Active Transport (MAR10381)
   20-OH-LTB4 [cytosol] + ATP [cytosol] + H2O [cytosol] → ADP [cytosol] + H+ [cytosol] + Pi [cytosol] + 20-OH-LTB4 [extracellular]
   Evidence: PMID 7966417

3093. Transport of L-Pipecolic Acid by Sodium Symport, Extracellular (MAR10384)
   Na+ [cytosol] + L-pipecolate [cytosol] ⇌ Na+ [extracellular] + L-pipecolate [extracellular]
   Evidence: PMID 7464982

3094. Transport of L-Pipecolic Acid by Sodium Symport, Intracellular (MAR10385)
   Na+ [cytosol] + L-pipecolate [cytosol] ⇌ L-pipecolate [peroxisome] + Na+ [peroxisome]
   Evidence: PMID 7464982

3095. Transport of Lathosterol, Energy Dependant (MAR10386)
   ATP [cytosol] + H2O [cytosol] + lathosterol [cytosol] → ADP [cytosol] + H+ [cytosol] + Pi [cytosol] + lathosterol [extracellular]

3096. Transport of Lathosterol, Diffusion (MAR10387)
   lathosterol [cytosol] ⇌ lathosterol [extracellular]

3097. Transport of (R)-Mevalonate (MAR10388)
   (R)-mevalonate [cytosol] ⇌ (R)-mevalonate [extracellular]
   Evidence: PMID 3643925

3098. Transport of Myo-Inositol 1-Phosphate, Proton Symport (MAR10389)
   H+ [extracellular] + inositol-1-phosphate [extracellular] ⇌ H+ [cytosol] + inositol-1-phosphate [cytosol]
   Evidence: PMID 8145081

3099. MAR08842
   inositol-1-phosphate [cytosol] ⇌ inositol-1-phosphate [nucleus]

3100. Transport of N- (Omega)-Hydroxyarginine, Diffusion (MAR10391)
   N-(omega)-hydroxyarginine [cytosol] ⇌ N-(omega)-hydroxyarginine [extracellular]

3101. Transport of Phenylacetate by Diffusion (MAR10393)
   phenylacetate [cytosol] ⇌ phenylacetate [extracellular]

3102. Transport of Erythro-5-Hydroxy-L-Lysinium, Diffusion (MAR10394)
   L-hydroxylysine [cytosol] ⇌ L-hydroxylysine [extracellular]

3103. Transport of O-Phospho-L-Serine, Diffusion (MAR10396)
   3-phosphoserine [cytosol] ⇌ 3-phosphoserine [extracellular]

3104. Transport of L-Saccharopinate, Intracellular (MAR10397)
   saccharopine [cytosol] ⇌ saccharopine [mitochondria]

3105. Transport of L-Saccharopinate, Extracellular (MAR10398)
   saccharopine [cytosol] ⇌ saccharopine [extracellular]

3106. Transport of Sebacic Acid by Diffusion (MAR10399)
   Sebacicacid [cytosol] ⇌ Sebacicacid [extracellular]
   Evidence: PMID 20086080, 16829065, 19801636, 10446294

3107. Transport of Suberic Acid by Diffusion (MAR10400)
   Suberic Acid [cytosol] ⇌ Suberic Acid [extracellular]
   Evidence: PMID 20086080, 16829065, 19801636, 10446294

3108. Transport of Cis-5, 8-Tetradecadienoic Acid, Active Transport (MAR10401)
   ATP [cytosol] + H2O [cytosol] + Cia-5,8, Tetradecadienoic Acid [cytosol] → ADP [cytosol] + H+ [cytosol] + Pi [cytosol] + Cia-5,8, Tetradecadienoic Acid [extracellular]
   Evidence: PMID 24653705, 9831619, 5555776, 23104810

3109. Transport of Cis-5, 8-Tetradecadienoic Acid, Diffusion (MAR10402)
   Cia-5,8, Tetradecadienoic Acid [cytosol] ⇌ Cia-5,8, Tetradecadienoic Acid [extracellular]

3110. Transport of L-Threonate by Active Transport (MAR10404)
   ATP [cytosol] + H2O [cytosol] + threonate [cytosol] → ADP [cytosol] + H+ [cytosol] + Pi [cytosol] + threonate [extracellular]
   Evidence: PMID 10420182

3111. Transport of Urocanate (MAR10408)
   urocanate [cytosol] ⇌ urocanate [extracellular]

3112. Transport of W-Hydroxyl Arachidonic Acid, Intracellular (MAR10411)
   10-HETE [endoplasmic reticulum] + ATP [endoplasmic reticulum] + H2O [endoplasmic reticulum] → 10-HETE [cytosol] + ADP [endoplasmic reticulum] + H+ [endoplasmic reticulum] + Pi [endoplasmic reticulum]
   Evidence: PMID 24653705, 9831619, 5555776, 23104810

3113. Transport of Acetyl Isoleucine, Intracellular (MAR10413)
   Acetyl Isoleucine (Chemspider Id: 9964364) [mitochondria] ⇌ Acetyl Isoleucine (Chemspider Id: 9964364) [cytosol]

3114. Transport of Acetyl Isoleucine, Extracellular (MAR10414)
   Acetyl Isoleucine (Chemspider Id: 9964364) [cytosol] ⇌ Acetyl Isoleucine (Chemspider Id: 9964364) [extracellular]

3115. Transport of Acetyl Leucine, Intracellular (MAR10417)
   N-Acetylleucine [mitochondria] ⇌ N-Acetylleucine [cytosol]

3116. Transport of Acetyl Leucine, Extracellular (MAR10418)
   N-Acetylleucine [cytosol] ⇌ N-Acetylleucine [extracellular]

3117. Transport of Acetyl Homoserine, Intracellular (MAR10420)
   Acetylhomoserine [mitochondria] ⇌ Acetylhomoserine [cytosol]

3118. Transport of Acetyl Homoserine, Extracellular (MAR10421)
   Acetylhomoserine [cytosol] ⇌ Acetylhomoserine [extracellular]

3119. Transport of Phenylacetylglycine, Extracellular (MAR10423)
   Phenylacetylglycine_phacgly [cytosol] ⇌ Phenylacetylglycine_phacgly [extracellular]

3120. Transport of Estriol (MAR10425)
   ATP [cytosol] + estriol [cytosol] + H2O [cytosol] → ADP [cytosol] + estriol [extracellular] + H+ [cytosol] + Pi [cytosol]
   Evidence: PMID 19489700

3121. Intracellular Transport of Lysophosphatidic Acid (MAR10456)
   Lysophosphatidic Acid [peroxisome] ⇌ Lysophosphatidic Acid [cytosol]

3122. Indole Uptake into the Liver (MAR10463)
   Indole [extracellular] → Indole [cytosol]
   Evidence: PMID 21343587

3123. P-Cresol Uptake into the Liver (MAR10465)
   P-Cresol [extracellular] → P-Cresol [cytosol]
   Evidence: PMID 21343587

3124. Secretion of P-Cresol Sulfate (MAR10466)
   P-Cresol Sulfate [cytosol] ⇌ P-Cresol Sulfate [extracellular]
   Evidence: PMID 21343587

3125. 3-Hydroxycinnamic Acid Uptake (MAR10468)
   3-Hydroxycinnamic Acid [extracellular] ⇌ 3-Hydroxycinnamic Acid [cytosol]
   Evidence: PMID 12904817, 12663291

3126. Transport of Trehalose, Reversible (MAR10481)
   trehalose [extracellular] ⇌ trehalose [cytosol]
   Evidence: PMID 12065209

3127. Transport of 16Alpha-Hydroxyestrone (MAR10482)
   16alpha-hydroxyestrone [cytosol] ⇌ 16alpha-hydroxyestrone [extracellular]
   Evidence: PMID 24870542

3128. Transport of Maltotetraose, Reversible (MAR10484)
   maltotetraose [extracellular] ⇌ maltotetraose [cytosol]
   Evidence: PMID 24870542

3129. Transport of 6,7-Dihydrobiopterin (MAR10488)
   dihydrobiopterin [cytosol] ⇌ dihydrobiopterin [extracellular]
   Evidence: PMID 24870542

3130. Transport of AlaArgCys, Extracellular (MAR10739)
   H+ [extracellular] + Alanyl-Arginyl-Cysteine [extracellular] ⇌ H+ [cytosol] + Alanyl-Arginyl-Cysteine [cytosol]
   Genes: SLC15A1 or SLC15A2

3131. Transport of AlaArgGly, Extracellular (MAR10740)
   H+ [extracellular] + Alanyl-Arginyl-Glycine [extracellular] ⇌ H+ [cytosol] + Alanyl-Arginyl-Glycine [cytosol]
   Genes: SLC15A1 or SLC15A2

3132. Transport of AlaAsnLeu, Extracellular (MAR10741)
   H+ [extracellular] + Alanyl-Asparaginyl-Leucine [extracellular] ⇌ H+ [cytosol] + Alanyl-Asparaginyl-Leucine [cytosol]
   Genes: SLC15A1 or SLC15A2

3133. Transport of AlaGlyLys, Extracellular (MAR10742)
   H+ [extracellular] + Alanyl-Glycyl-Lysine [extracellular] ⇌ H+ [cytosol] + Alanyl-Glycyl-Lysine [cytosol]
   Genes: SLC15A1 or SLC15A2

3134. Transport of AlaHisAla, Extracellular (MAR10743)
   H+ [extracellular] + Alanyl-Histidyl-Alanine [extracellular] ⇌ H+ [cytosol] + Alanyl-Histidyl-Alanine [cytosol]
   Genes: SLC15A1 or SLC15A2

3135. Transport of AlaLysThr, Extracellular (MAR10744)
   H+ [extracellular] + Alanyl-Lysine-Threonine [extracellular] ⇌ H+ [cytosol] + Alanyl-Lysine-Threonine [cytosol]
   Genes: SLC15A1 or SLC15A2

3136. Transport of ArgAlaAla, Extracellular (MAR10745)
   H+ [extracellular] + Arginyl-Alanyl-Alanine [extracellular] ⇌ H+ [cytosol] + Arginyl-Alanyl-Alanine [cytosol]
   Genes: SLC15A1 or SLC15A2

3137. Transport of ArgAlaPhe, Extracellular (MAR10746)
   H+ [extracellular] + Arginyl-Alanine-Phenylalanine [extracellular] ⇌ H+ [cytosol] + Arginyl-Alanine-Phenylalanine [cytosol]
   Genes: SLC15A1 or SLC15A2

3138. Transport of ArgAlaThr, Extracellular (MAR10747)
   H+ [extracellular] + Arginyl-Alanyl-Threonine [extracellular] ⇌ H+ [cytosol] + Arginyl-Alanyl-Threonine [cytosol]
   Genes: SLC15A1 or SLC15A2

3139. Transport of ArgArg, Extracellular (MAR10748)
   H+ [extracellular] + Arginyl-Arginine [extracellular] ⇌ H+ [cytosol] + Arginyl-Arginine [cytosol]
   Genes: SLC15A1 or SLC15A2

3140. Transport of ArgArgLys, Extracellular (MAR10749)
   H+ [extracellular] + Arginyl-Arginyl-Lysine [extracellular] ⇌ H+ [cytosol] + Arginyl-Arginyl-Lysine [cytosol]
   Genes: SLC15A1 or SLC15A2

3141. Transport of ArgArgMet, Extracellular (MAR10750)
   H+ [extracellular] + Arginyl-Arginyl-Metheonine [extracellular] ⇌ H+ [cytosol] + Arginyl-Arginyl-Metheonine [cytosol]
   Genes: SLC15A1 or SLC15A2

3142. Transport of ArgCysGly, Extracellular (MAR10751)
   H+ [extracellular] + Arginyl-Cystinyl-Glycine [extracellular] ⇌ H+ [cytosol] + Arginyl-Cystinyl-Glycine [cytosol]
   Genes: SLC15A1 or SLC15A2

3143. Transport of ArgCysSer, Extracellular (MAR10752)
   H+ [extracellular] + Arginyl-Cystinyl-Serine [extracellular] ⇌ H+ [cytosol] + Arginyl-Cystinyl-Serine [cytosol]
   Genes: SLC15A1 or SLC15A2

3144. Transport of ArgGluGlu, Extracellular (MAR10753)
   H+ [extracellular] + Arginyl-Glutamyl-Glutamate [extracellular] ⇌ H+ [cytosol] + Arginyl-Glutamyl-Glutamate [cytosol]
   Genes: SLC15A1 or SLC15A2

3145. Transport of ArgGluPro, Extracellular (MAR10754)
   H+ [extracellular] + Arginyl-Glutamyl-Proline [extracellular] ⇌ H+ [cytosol] + Arginyl-Glutamyl-Proline [cytosol]
   Genes: SLC15A1 or SLC15A2

3146. Transport of ArgGlyGly, Extracellular (MAR10755)
   H+ [extracellular] + Arginyl-Glycyl-Glycine [extracellular] ⇌ H+ [cytosol] + Arginyl-Glycyl-Glycine [cytosol]
   Genes: SLC15A1 or SLC15A2

3147. Transport of ArgHisThr, Extracellular (MAR10756)
   H+ [extracellular] + Arginyl-Histidyl-Threonine [extracellular] ⇌ H+ [cytosol] + Arginyl-Histidyl-Threonine [cytosol]
   Genes: SLC15A1 or SLC15A2

3148. Transport of ArgLeuPhe, Extracellular (MAR10757)
   H+ [extracellular] + Arginyl-Leucyl-Phenylalanine [extracellular] ⇌ H+ [cytosol] + Arginyl-Leucyl-Phenylalanine [cytosol]
   Genes: SLC15A1 or SLC15A2

3149. Transport of ArgLysAsp, Extracellular (MAR10758)
   H+ [extracellular] + Arginyl-Lysyl-Aspartate [extracellular] ⇌ H+ [cytosol] + Arginyl-Lysyl-Aspartate [cytosol]
   Genes: SLC15A1 or SLC15A2

3150. Transport of ArgPheArg, Extracellular (MAR10759)
   H+ [extracellular] + Arginyl-Phenylalanine-Arginine [extracellular] ⇌ H+ [cytosol] + Arginyl-Phenylalanine-Arginine [cytosol]
   Genes: SLC15A1 or SLC15A2

3151. Transport of ArgProMet, Extracellular (MAR10760)
   H+ [extracellular] + Arginyl-Prolyl-Methionine [extracellular] ⇌ H+ [cytosol] + Arginyl-Prolyl-Methionine [cytosol]
   Genes: SLC15A1 or SLC15A2

3152. Transport of ArgProThr, Extracellular (MAR10761)
   H+ [extracellular] + Arginyl-Prolyl-Threonine [extracellular] ⇌ H+ [cytosol] + Arginyl-Prolyl-Threonine [cytosol]
   Genes: SLC15A1 or SLC15A2

3153. Transport of ArgSerSer, Extracellular (MAR10762)
   H+ [extracellular] + Arginyl-Seryl-Serine [extracellular] ⇌ H+ [cytosol] + Arginyl-Seryl-Serine [cytosol]
   Genes: SLC15A1 or SLC15A2

3154. Transport of ArgTyrVal, Extracellular (MAR10763)
   H+ [extracellular] + Arginyl-Tyrosyl-Valine [extracellular] ⇌ H+ [cytosol] + Arginyl-Tyrosyl-Valine [cytosol]
   Genes: SLC15A1 or SLC15A2

3155. Transport of ArgValCys, Extracellular (MAR10764)
   H+ [extracellular] + Arginyl-Valyl-Cysteine [extracellular] ⇌ H+ [cytosol] + Arginyl-Valyl-Cysteine [cytosol]
   Genes: SLC15A1 or SLC15A2

3156. Transport of ArgValTrp, Extracellular (MAR10765)
   H+ [extracellular] + Arginyl-Valyl-Tryptophan [extracellular] ⇌ H+ [cytosol] + Arginyl-Valyl-Tryptophan [cytosol]
   Genes: SLC15A1 or SLC15A2

3157. Transport of AsnAsnArg, Extracellular (MAR10766)
   H+ [extracellular] + Asparaginyl-Asparaginyl-Arginine [extracellular] ⇌ H+ [cytosol] + Asparaginyl-Asparaginyl-Arginine [cytosol]
   Genes: SLC15A1 or SLC15A2

3158. Transport of AsnCysCys, Extracellular (MAR10767)
   H+ [extracellular] + Asparaginyl-Cysteinyl-Cysteine [extracellular] ⇌ H+ [cytosol] + Asparaginyl-Cysteinyl-Cysteine [cytosol]
   Genes: SLC15A1 or SLC15A2

3159. Transport of AsnMetPro, Extracellular (MAR10768)
   H+ [extracellular] + Asparaginyl-Methionyl-Proline [extracellular] ⇌ H+ [cytosol] + Asparaginyl-Methionyl-Proline [cytosol]
   Genes: SLC15A1 or SLC15A2

3160. Transport of AsnPheAsp, Extracellular (MAR10769)
   H+ [extracellular] + Asparaginyl-Phenylalanyl-Aspartate [extracellular] ⇌ H+ [cytosol] + Asparaginyl-Phenylalanyl-Aspartate [cytosol]
   Genes: SLC15A1 or SLC15A2

3161. Transport of AsnPheCys, Extracellular (MAR10770)
   H+ [extracellular] + Asparaginyl-Phenylalanyl-Cysteine [extracellular] ⇌ H+ [cytosol] + Asparaginyl-Phenylalanyl-Cysteine [cytosol]
   Genes: SLC15A1 or SLC15A2

3162. Transport of AsnTyrGly, Extracellular (MAR10771)
   H+ [extracellular] + Asparaginyl-Tyrosyl-Glycine [extracellular] ⇌ H+ [cytosol] + Asparaginyl-Tyrosyl-Glycine [cytosol]
   Genes: SLC15A1 or SLC15A2

3163. Transport of AsnTyrPhe, Extracellular (MAR10772)
   H+ [extracellular] + Asparaginyl-Tyrosyl-Phenylalanine [extracellular] ⇌ H+ [cytosol] + Asparaginyl-Tyrosyl-Phenylalanine [cytosol]
   Genes: SLC15A1 or SLC15A2

3164. Transport of AsnTyrThr, Extracellular (MAR10773)
   H+ [extracellular] + Asparaginyl-Tyrosyl-Threonine [extracellular] ⇌ H+ [cytosol] + Asparaginyl-Tyrosyl-Threonine [cytosol]
   Genes: SLC15A1 or SLC15A2

3165. Transport of AspAlaArg, Extracellular (MAR10774)
   H+ [extracellular] + Asparaginyl-Alanyl-Arginine [extracellular] ⇌ H+ [cytosol] + Asparaginyl-Alanyl-Arginine [cytosol]
   Genes: SLC15A1 or SLC15A2

3166. Transport of AspAsnGlu, Extracellular (MAR10775)
   H+ [extracellular] + Aspartyl-Asparaginyl-Glutamate [extracellular] ⇌ H+ [cytosol] + Aspartyl-Asparaginyl-Glutamate [cytosol]
   Genes: SLC15A1 or SLC15A2

3167. Transport of AspGlu, Extracellular (MAR10776)
   H+ [extracellular] + Aspartyl-Glutamate [extracellular] ⇌ H+ [cytosol] + Aspartyl-Glutamate [cytosol]
   Genes: SLC15A1 or SLC15A2

3168. Transport of AspGluPro, Extracellular (MAR10777)
   H+ [extracellular] + Aspartyl-Glutamyl-Proline [extracellular] ⇌ H+ [cytosol] + Aspartyl-Glutamyl-Proline [cytosol]
   Genes: SLC15A1 or SLC15A2

3169. Transport of AspGluTrp, Extracellular (MAR10778)
   H+ [extracellular] + Aspartyl-Glutamyl-Tryptophan [extracellular] ⇌ H+ [cytosol] + Aspartyl-Glutamyl-Tryptophan [cytosol]
   Genes: SLC15A1 or SLC15A2

3170. Transport of AspHisCys, Extracellular (MAR10779)
   H+ [extracellular] + Aspartyl-Histidyl-Cysteine [extracellular] ⇌ H+ [cytosol] + Aspartyl-Histidyl-Cysteine [cytosol]
   Genes: SLC15A1 or SLC15A2

3171. Transport of AspHisPro, Extracellular (MAR10780)
   H+ [extracellular] + Aspartyl-Histidyl-Proline [extracellular] ⇌ H+ [cytosol] + Aspartyl-Histidyl-Proline [cytosol]
   Genes: SLC15A1 or SLC15A2

3172. Transport of AspLysGlu, Extracellular (MAR10781)
   H+ [extracellular] + Aspartyl-Lysyl-Glutamate [extracellular] ⇌ H+ [cytosol] + Aspartyl-Lysyl-Glutamate [cytosol]
   Genes: SLC15A1 or SLC15A2

3173. Transport of AspLysHis, Extracellular (MAR10782)
   H+ [extracellular] + Aspartyl-Lysyl-Histidine [extracellular] ⇌ H+ [cytosol] + Aspartyl-Lysyl-Histidine [cytosol]
   Genes: SLC15A1 or SLC15A2

3174. Transport of AspMetAsp, Extracellular (MAR10783)
   H+ [extracellular] + Aspartyl-Methionyl-Aspartate [extracellular] ⇌ H+ [cytosol] + Aspartyl-Methionyl-Aspartate [cytosol]
   Genes: SLC15A1 or SLC15A2

3175. Transport of AspProLys, Extracellular (MAR10784)
   H+ [extracellular] + Aspartyl-Prolyl-Lysine [extracellular] ⇌ H+ [cytosol] + Aspartyl-Prolyl-Lysine [cytosol]
   Genes: SLC15A1 or SLC15A2

3176. Transport of AspValAsn, Extracellular (MAR10785)
   H+ [extracellular] + Aspartyl-Valyl-Asparagine [extracellular] ⇌ H+ [cytosol] + Aspartyl-Valyl-Asparagine [cytosol]
   Genes: SLC15A1 or SLC15A2

3177. Transport of CysAsnMet, Extracellular (MAR10786)
   H+ [extracellular] + Cystyl-Asparaginyl-Methionine [extracellular] ⇌ H+ [cytosol] + Cystyl-Asparaginyl-Methionine [cytosol]
   Genes: SLC15A1 or SLC15A2

3178. Transport of CysAspPhe, Extracellular (MAR10787)
   H+ [extracellular] + Cystyl-Aspartyl-Phenylalanine [extracellular] ⇌ H+ [cytosol] + Cystyl-Aspartyl-Phenylalanine [cytosol]
   Genes: SLC15A1 or SLC15A2

3179. Transport of CysCys, Extracellular (MAR10788)
   H+ [extracellular] + Cystyl-Cysteine [extracellular] ⇌ H+ [cytosol] + Cystyl-Cysteine [cytosol]
   Genes: SLC15A1 or SLC15A2

3180. Transport of CysGlnMet, Extracellular (MAR10789)
   H+ [extracellular] + Cystyl-Glutaminyl-Methionine [extracellular] ⇌ H+ [cytosol] + Cystyl-Glutaminyl-Methionine [cytosol]
   Genes: SLC15A1 or SLC15A2

3181. Transport of CysGluHis, Extracellular (MAR10790)
   H+ [extracellular] + Cystyl-Glutamyl-Histidine [extracellular] ⇌ H+ [cytosol] + Cystyl-Glutamyl-Histidine [cytosol]
   Genes: SLC15A1 or SLC15A2

3182. Transport of CysGluTrp, Extracellular (MAR10791)
   H+ [extracellular] + Cystyl-Glutamyl-Tryptophan [extracellular] ⇌ H+ [cytosol] + Cystyl-Glutamyl-Tryptophan [cytosol]
   Genes: SLC15A1 or SLC15A2

3183. Transport of CysLeuThr, Extracellular (MAR10792)
   H+ [extracellular] + Cystyl-Leucyl-Threonine [extracellular] ⇌ H+ [cytosol] + Cystyl-Leucyl-Threonine [cytosol]
   Genes: SLC15A1 or SLC15A2

3184. Transport of CysSerMet, Extracellular (MAR10793)
   H+ [extracellular] + Cystyl-Seryl-Methionine [extracellular] ⇌ H+ [cytosol] + Cystyl-Seryl-Methionine [cytosol]
   Genes: SLC15A1 or SLC15A2

3185. Transport of CysTyrAsn, Extracellular (MAR10794)
   H+ [extracellular] + Cystyl-Tyrosyl-Asparagine [extracellular] ⇌ H+ [cytosol] + Cystyl-Tyrosyl-Asparagine [cytosol]
   Genes: SLC15A1 or SLC15A2

3186. Transport of GlnAsnGln, Extracellular (MAR10795)
   H+ [extracellular] + Glutaminyl-Asparaginyl-Glutamine [extracellular] ⇌ H+ [cytosol] + Glutaminyl-Asparaginyl-Glutamine [cytosol]
   Genes: SLC15A1 or SLC15A2

3187. Transport of GlnHisHis, Extracellular (MAR10796)
   H+ [extracellular] + Glutaminyl-Histidyl-Histidine [extracellular] ⇌ H+ [cytosol] + Glutaminyl-Histidyl-Histidine [cytosol]
   Genes: SLC15A1 or SLC15A2

3188. Transport of GlnHisLys, Extracellular (MAR10797)
   H+ [extracellular] + Glutaminyl-Histidyl-Lysine [extracellular] ⇌ H+ [cytosol] + Glutaminyl-Histidyl-Lysine [cytosol]
   Genes: SLC15A1 or SLC15A2

3189. Transport of GlnLysLys, Extracellular (MAR10798)
   H+ [extracellular] + Glutaminyl-Lysyl-Lysine [extracellular] ⇌ H+ [cytosol] + Glutaminyl-Lysyl-Lysine [cytosol]
   Genes: SLC15A1 or SLC15A2

3190. Transport of GlnLysTrp, Extracellular (MAR10799)
   H+ [extracellular] + Glutaminyl-Lysyl-Tryptophan [extracellular] ⇌ H+ [cytosol] + Glutaminyl-Lysyl-Tryptophan [cytosol]
   Genes: SLC15A1 or SLC15A2

3191. Transport of GlnProGlu, Extracellular (MAR10800)
   H+ [extracellular] + Glutaminyl-Prolyl-Glutamate [extracellular] ⇌ H+ [cytosol] + Glutaminyl-Prolyl-Glutamate [cytosol]
   Genes: SLC15A1 or SLC15A2

3192. Transport of GlnTrpGlu, Extracellular (MAR10801)
   H+ [extracellular] + Glutaminyl-Tryptophanyl-Glutamate [extracellular] ⇌ H+ [cytosol] + Glutaminyl-Tryptophanyl-Glutamate [cytosol]
   Genes: SLC15A1 or SLC15A2

3193. Transport of GlnTyrLeu, Extracellular (MAR10802)
   H+ [extracellular] + Glutaminyl-Tyrosyl-Leucine [extracellular] ⇌ H+ [cytosol] + Glutaminyl-Tyrosyl-Leucine [cytosol]
   Genes: SLC15A1 or SLC15A2

3194. Transport of GluArgLeu, Extracellular (MAR10803)
   H+ [extracellular] + Glutaminyl-Arginyl-Leucine [extracellular] ⇌ H+ [cytosol] + Glutaminyl-Arginyl-Leucine [cytosol]
   Genes: SLC15A1 or SLC15A2

3195. Transport of GluAsnLeu, Extracellular (MAR10804)
   H+ [extracellular] + Glutaminyl-Asparaginyl-Leucine [extracellular] ⇌ H+ [cytosol] + Glutaminyl-Asparaginyl-Leucine [cytosol]
   Genes: SLC15A1 or SLC15A2

3196. Transport of GluGlu, Extracellular (MAR10805)
   H+ [extracellular] + Glutamyl-Glutamate [extracellular] ⇌ H+ [cytosol] + Glutamyl-Glutamate [cytosol]
   Genes: SLC15A1 or SLC15A2

3197. Transport of GluIleLys, Extracellular (MAR10806)
   H+ [extracellular] + Glutamyl-Isoleucyl-Lysine [extracellular] ⇌ H+ [cytosol] + Glutamyl-Isoleucyl-Lysine [cytosol]
   Genes: SLC15A1 or SLC15A2

3198. Transport of GluLeu, Extracellular (MAR10807)
   H+ [extracellular] + Glutamyl-Leucine [extracellular] ⇌ H+ [cytosol] + Glutamyl-Leucine [cytosol]
   Genes: SLC15A1 or SLC15A2

3199. Transport of GluMet, Extracellular (MAR10808)
   H+ [extracellular] + Glutamyl-Methionine [extracellular] ⇌ H+ [cytosol] + Glutamyl-Methionine [cytosol]
   Genes: SLC15A1 or SLC15A2

3200. Transport of GluMetHis, Extracellular (MAR10809)
   H+ [extracellular] + Glutamyl-Methioninyl-Histidine [extracellular] ⇌ H+ [cytosol] + Glutamyl-Methioninyl-Histidine [cytosol]
   Genes: SLC15A1 or SLC15A2

3201. Transport of GluThr, Extracellular (MAR10810)
   H+ [extracellular] + Glutamyl-Threonine [extracellular] ⇌ H+ [cytosol] + Glutamyl-Threonine [cytosol]
   Genes: SLC15A1 or SLC15A2

3202. Transport of GluThrLys, Extracellular (MAR10811)
   H+ [extracellular] + Glutamyl-Threonyl-Lysine [extracellular] ⇌ H+ [cytosol] + Glutamyl-Threonyl-Lysine [cytosol]
   Genes: SLC15A1 or SLC15A2

3203. Transport of GluTrpAla, Extracellular (MAR10812)
   H+ [extracellular] + Glutamyl-Tryptophanyl-Alanine [extracellular] ⇌ H+ [cytosol] + Glutamyl-Tryptophanyl-Alanine [cytosol]
   Genes: SLC15A1 or SLC15A2

3204. Transport of GlyHisAsn, Extracellular (MAR10813)
   H+ [extracellular] + Glycyl-Histidyl-Asparagine [extracellular] ⇌ H+ [cytosol] + Glycyl-Histidyl-Asparagine [cytosol]
   Genes: SLC15A1 or SLC15A2

3205. Transport of GlyHisLys, Extracellular (MAR10814)
   H+ [extracellular] + Glycyl-Histidyl-Lysine [extracellular] ⇌ H+ [cytosol] + Glycyl-Histidyl-Lysine [cytosol]
   Genes: SLC15A1 or SLC15A2

3206. Transport of GlyLysCys, Extracellular (MAR10815)
   H+ [extracellular] + Glycyl-Lysyl-Cysteine [extracellular] ⇌ H+ [cytosol] + Glycyl-Lysyl-Cysteine [cytosol]
   Genes: SLC15A1 or SLC15A2

3207. Transport of GlyLysPhe, Extracellular (MAR10816)
   H+ [extracellular] + Glycyl-Lysyl-Phenylalanine [extracellular] ⇌ H+ [cytosol] + Glycyl-Lysyl-Phenylalanine [cytosol]
   Genes: SLC15A1 or SLC15A2

3208. Transport of GlyTyrLys, Extracellular (MAR10817)
   H+ [extracellular] + Glycyl-Tyrosyl-Lysine [extracellular] ⇌ H+ [cytosol] + Glycyl-Tyrosyl-Lysine [cytosol]
   Genes: SLC15A1 or SLC15A2

3209. Transport of GlyValHis, Extracellular (MAR10818)
   H+ [extracellular] + Glycyl-Valyl-Histidine [extracellular] ⇌ H+ [cytosol] + Glycyl-Valyl-Histidine [cytosol]
   Genes: SLC15A1 or SLC15A2

3210. Transport of HisArgCys, Extracellular (MAR10819)
   H+ [extracellular] + Histidyl-Arginyl-Cysteine [extracellular] ⇌ H+ [cytosol] + Histidyl-Arginyl-Cysteine [cytosol]
   Genes: SLC15A1 or SLC15A2

3211. Transport of HisArgSer, Extracellular (MAR10820)
   H+ [extracellular] + Histidyl-Arginyl-Serine [extracellular] ⇌ H+ [cytosol] + Histidyl-Arginyl-Serine [cytosol]
   Genes: SLC15A1 or SLC15A2

3212. Transport of HisAsp, Extracellular (MAR10821)
   H+ [extracellular] + Histidyl-Aspartate [extracellular] ⇌ H+ [cytosol] + Histidyl-Aspartate [cytosol]
   Genes: SLC15A1 or SLC15A2

3213. Transport of HisCysCys, Extracellular (MAR10822)
   H+ [extracellular] + Histidyl-Cystyl-Cysteine [extracellular] ⇌ H+ [cytosol] + Histidyl-Cystyl-Cysteine [cytosol]
   Genes: SLC15A1 or SLC15A2

3214. Transport of HisGlnAla, Extracellular (MAR10823)
   H+ [extracellular] + Histidyl-Glutaminyl-Alanine [extracellular] ⇌ H+ [cytosol] + Histidyl-Glutaminyl-Alanine [cytosol]
   Genes: SLC15A1 or SLC15A2

3215. Transport of HisGlu, Extracellular (MAR10824)
   H+ [extracellular] + Histidyl-Glutamate [extracellular] ⇌ H+ [cytosol] + Histidyl-Glutamate [cytosol]
   Genes: SLC15A1 or SLC15A2

3216. Transport of HisGluGln, Extracellular (MAR10825)
   H+ [extracellular] + Histidyl-Glutamyl-Glutamine [extracellular] ⇌ H+ [cytosol] + Histidyl-Glutamyl-Glutamine [cytosol]
   Genes: SLC15A1 or SLC15A2

3217. Transport of HisGlyLys, Extracellular (MAR10826)
   H+ [extracellular] + Histidyl-Lysyl-Lysine [extracellular] ⇌ H+ [cytosol] + Histidyl-Lysyl-Lysine [cytosol]
   Genes: SLC15A1 or SLC15A2

3218. Transport of HisHisLys, Extracellular (MAR10827)
   H+ [extracellular] + Histidyl-Histidyl-Lysine [extracellular] ⇌ H+ [cytosol] + Histidyl-Histidyl-Lysine [cytosol]
   Genes: SLC15A1 or SLC15A2

3219. Transport of HisLysAla, Extracellular (MAR10828)
   H+ [extracellular] + Histidyl-Lysyl-Alanine [extracellular] ⇌ H+ [cytosol] + Histidyl-Lysyl-Alanine [cytosol]
   Genes: SLC15A1 or SLC15A2

3220. Transport of HisLysGlu, Extracellular (MAR10829)
   H+ [extracellular] + Histidyl-Lysyl-Glutamate [extracellular] ⇌ H+ [cytosol] + Histidyl-Lysyl-Glutamate [cytosol]
   Genes: SLC15A1 or SLC15A2

3221. Transport of HisLysIle, Extracellular (MAR10830)
   H+ [extracellular] + Histidyl-Lysyl-Isoleucine [extracellular] ⇌ H+ [cytosol] + Histidyl-Lysyl-Isoleucine [cytosol]
   Genes: SLC15A1 or SLC15A2

3222. Transport of HisLysThr, Extracellular (MAR10831)
   H+ [extracellular] + Histidyl-Lysyl-Threonine [extracellular] ⇌ H+ [cytosol] + Histidyl-Lysyl-Threonine [cytosol]
   Genes: SLC15A1 or SLC15A2

3223. Transport of HisLysVal, Extracellular (MAR10832)
   H+ [extracellular] + Histidyl-Lysyl-Valine [extracellular] ⇌ H+ [cytosol] + Histidyl-Lysyl-Valine [cytosol]
   Genes: SLC15A1 or SLC15A2

3224. Transport of HisMet, Extracellular (MAR10833)
   H+ [extracellular] + Histidyl-Methionine [extracellular] ⇌ H+ [cytosol] + Histidyl-Methionine [cytosol]
   Genes: SLC15A1 or SLC15A2

3225. Transport of HisMetGln, Extracellular (MAR10834)
   H+ [extracellular] + Histidyl-Methionyl-Glutamine [extracellular] ⇌ H+ [cytosol] + Histidyl-Methionyl-Glutamine [cytosol]
   Genes: SLC15A1 or SLC15A2

3226. Transport of HisPheArg, Extracellular (MAR10835)
   H+ [extracellular] + Histidyl-Phenylalanyl-Arginine [extracellular] ⇌ H+ [cytosol] + Histidyl-Phenylalanyl-Arginine [cytosol]
   Genes: SLC15A1 or SLC15A2

3227. Transport of HisProLys, Extracellular (MAR10836)
   H+ [extracellular] + Histidyl-Prolyl-Lysine [extracellular] ⇌ H+ [cytosol] + Histidyl-Prolyl-Lysine [cytosol]
   Genes: SLC15A1 or SLC15A2

3228. Transport of HisTrpHis, Extracellular (MAR10837)
   H+ [extracellular] + Histidyl-Tryptophanyl-Histidine [extracellular] ⇌ H+ [cytosol] + Histidyl-Tryptophanyl-Histidine [cytosol]
   Genes: SLC15A1 or SLC15A2

3229. Transport of IleArgIle, Extracellular (MAR10838)
   H+ [extracellular] + Isoleucyl-Arginyl-Isoleucine [extracellular] ⇌ H+ [cytosol] + Isoleucyl-Arginyl-Isoleucine [cytosol]
   Genes: SLC15A1 or SLC15A2

3230. Transport of IleAsnHis, Extracellular (MAR10839)
   H+ [extracellular] + Isoleucyl-Asparaginyl-Histidine [extracellular] ⇌ H+ [cytosol] + Isoleucyl-Asparaginyl-Histidine [cytosol]
   Genes: SLC15A1 or SLC15A2

3231. Transport of IleAsp, Extracellular (MAR10840)
   H+ [extracellular] + Isolecyl-Aspartate [extracellular] ⇌ H+ [cytosol] + Isolecyl-Aspartate [cytosol]
   Genes: SLC15A1 or SLC15A2

3232. Transport of IleGlnGlu, Extracellular (MAR10841)
   H+ [extracellular] + Isolecyl-Glutaminyl-Glutamate [extracellular] ⇌ H+ [cytosol] + Isolecyl-Glutaminyl-Glutamate [cytosol]
   Genes: SLC15A1 or SLC15A2

3233. Transport of IleGlyArg, Extracellular (MAR10842)
   H+ [extracellular] + Isolecyl-Glycyl-Arginine [extracellular] ⇌ H+ [cytosol] + Isolecyl-Glycyl-Arginine [cytosol]
   Genes: SLC15A1 or SLC15A2

3234. Transport of IleProLys, Extracellular (MAR10843)
   H+ [extracellular] + Isolecyl-Prolyl-Lysine [extracellular] ⇌ H+ [cytosol] + Isolecyl-Prolyl-Lysine [cytosol]
   Genes: SLC15A1 or SLC15A2

3235. Transport of IleSerArg, Extracellular (MAR10844)
   H+ [extracellular] + Isolecyl-Seryl-Arginine [extracellular] ⇌ H+ [cytosol] + Isolecyl-Seryl-Arginine [cytosol]
   Genes: SLC15A1 or SLC15A2

3236. Transport of IleTrpTyr, Extracellular (MAR10845)
   H+ [extracellular] + Isolecyl-Tryptophanyl-Tyrosine [extracellular] ⇌ H+ [cytosol] + Isolecyl-Tryptophanyl-Tyrosine [cytosol]
   Genes: SLC15A1 or SLC15A2

3237. Transport of LeuAlaArg, Extracellular (MAR10846)
   H+ [extracellular] + Leucyl-Alanyl-Arginine [extracellular] ⇌ H+ [cytosol] + Leucyl-Alanyl-Arginine [cytosol]
   Genes: SLC15A1 or SLC15A2

3238. Transport of LeuAsnAsp, Extracellular (MAR10847)
   H+ [extracellular] + Leucyl-Asparaginyl-Aspartate [extracellular] ⇌ H+ [cytosol] + Leucyl-Asparaginyl-Aspartate [cytosol]
   Genes: SLC15A1 or SLC15A2

3239. Transport of LeuAspLys, Extracellular (MAR10848)
   H+ [extracellular] + Leucyl-Aspartyl-Lysine [extracellular] ⇌ H+ [cytosol] + Leucyl-Aspartyl-Lysine [cytosol]
   Genes: SLC15A1 or SLC15A2

3240. Transport of LeuLeuTrp, Extracellular (MAR10849)
   H+ [extracellular] + Leucyl-Leucyl-Tryptophan [extracellular] ⇌ H+ [cytosol] + Leucyl-Leucyl-Tryptophan [cytosol]
   Genes: SLC15A1 or SLC15A2

3241. Transport of LeuPro, Extracellular (MAR10850)
   H+ [extracellular] + Leucyl-Proline [extracellular] ⇌ H+ [cytosol] + Leucyl-Proline [cytosol]
   Genes: SLC15A1 or SLC15A2

3242. Transport of LeuProArg, Extracellular (MAR10851)
   H+ [extracellular] + Leucyl-Prolyl-Arginine [extracellular] ⇌ H+ [cytosol] + Leucyl-Prolyl-Arginine [cytosol]
   Genes: SLC15A1 or SLC15A2

3243. Transport of LeuSerTrp, Extracellular (MAR10852)
   H+ [extracellular] + Leucyl-Seryl-Tryptophan [extracellular] ⇌ H+ [cytosol] + Leucyl-Seryl-Tryptophan [cytosol]
   Genes: SLC15A1 or SLC15A2

3244. Transport of LeuTrp, Extracellular (MAR10853)
   H+ [extracellular] + Leucyl-Tryptophan [extracellular] ⇌ H+ [cytosol] + Leucyl-Tryptophan [cytosol]
   Genes: SLC15A1 or SLC15A2

3245. Transport of LeuTrpArg, Extracellular (MAR10854)
   H+ [extracellular] + Leucyl-Tryptophanyl-Arginine [extracellular] ⇌ H+ [cytosol] + Leucyl-Tryptophanyl-Arginine [cytosol]
   Genes: SLC15A1 or SLC15A2